Model Exported from COBRA Toolbox (emilpaulitz/PCM): Diterpenoid biosynthesis
Organism: Arabidopsis thaliana
6 reactions and 6 genes.

- 3 H+, proton + Geranylgeranyl_diphosphate => 9alpha-Copalyl diphosphate in the chloroplast. 9alpha-copalyl-diphosphate lyase (decyclizing) (EC 5.5.1.14), encoded by Os04g0178300. Imported from aragem model, gpr from Uniprot
- 9alpha-Copalyl diphosphate => Diphosphate, Pyrophosphate + 3 H+, proton + 9beta-Pimara-7,15-diene in the chloroplast. 9alpha-copalyl-diphosphate diphosphate-lyase (9beta-pimara-7,15-diene-forming) (EC 4.2.3.35), encoded by Os04g0179700. Imported from aragem model, gpr from Uniprot
- 3 H+, proton + Geranylgeranyl_diphosphate => ent-Copalyl diphosphate in the chloroplast. ent-copalyl-diphosphate lyase (EC 5.5.1.13), encoded by GA1 [At4g02780]. Imported from aragem model, gpr from Uniprot
- ent-Copalyl diphosphate => Diphosphate, Pyrophosphate + 3 H+, proton + (+)-Sandaracopimaradiene in the chloroplast. ent-copalyl-diphosphate diphosphate-lyase [ent-sandaracopimara-8(14),15-diene-forming] (EC 4.2.3.29), encoded by Os12g0491800. Imported from aragem model, gpr from Uniprot
- ent-Copalyl diphosphate => Diphosphate, Pyrophosphate + 3 H+, proton + ent-Isokaurene in the chloroplast. ent-copalyl-diphosphate diphosphate-lyase (cyclizing, ent-isokaurene-forming) (EC 4.2.3.103), encoded by Pp1s130_5V6.1. Imported from aragem model, gpr from Uniprot
- ent-Copalyl diphosphate => Diphosphate, Pyrophosphate + 3 H+, proton + ent-Kaurene in the chloroplast. ent-copalyl-diphosphate diphosphate-lyase (EC 4.2.3.19), encoded by GA2 [At1g79460]. Imported from aragem model, gpr from Uniprot